Arginine and proline metabolism in Haemophilus influenzae PittII
Subsystem of AGORA2 Haemophilus influenzae PittII, a genome-scale metabolic model of Haemophilus influenzae PittII, version 2.01. It holds 10 reactions and 8 genes.
Reactions are grouped by the subsystem they have in other AGORA2 strains.

- S-Adenosyl-L-methionine + H+ => S-Adenosylmethioninamine + CO2 in the cytoplasm. Adenosylmethionine Decarboxylase (EC 4.1.1.50), no gene assigned. Rhea 15984; KEGG R00178; MetaNetX MNXR95455.
- Allophanate + H2O + 3 H+ => 2 CO2 + 2 Ammonium in the cytoplasm. allophanate hydrolase (EC 3.5.1.54), encoded by CGSHIII_RS04660 and CGSHIII_RS04655. MetaNetX MNXR81667.
- ATP + CO2 + Ammonium => ADP + Carbamoyl phosphate + 2 H+ in the cytoplasm. Carbamate kinase, no gene assigned.
- 2-Oxoglutarate + erythro-4-hydroxy-L-glutamate(1-) => 4-hydroxy-2-oxoglutarate(2-) + L-glutamate in the cytoplasm. L-Erythro-4-Hydroxyglutamate:2-Oxoglutarate Aminotransferase (EC 2.6.1.1), encoded by CGSHIII_RS00860. MetaNetX MNXR33771.
- 4-hydroxy-2-oxoglutarate(2-) <=> glyoxylate + Pyruvate in the cytoplasm. 2-dehydro-3-deoxy-phosphogluconate aldolase (EC 4.1.2.14), encoded by CGSHIII_RS02145 and CGSHIII_RS02145. MetaNetX MNXR1487.
- ATP + L-glutamate => ADP + L-Glutamate 5-phosphate in the cytoplasm. glutamate 5-kinase (EC 2.7.2.11), encoded by 374933.4.199.peg. MetaNetX MNXR32778.
- L-Glutamate 5-phosphate + H+ + NADPH <=> L-Glutamate 5-semialdehyde + NADP+ + phosphate in the cytoplasm. Glutamate-5-semialdehyde dehydrogenase, reversible (EC 1.2.1.41), encoded by 374933.4.1140.peg. MetaNetX MNXR2454.
- 5-Methylthioadenosine + H2O => 5-Methylthio-D-ribose + Adenine in the cytoplasm. methylthioadenosine nucleosidase (EC 3.2.2.16), encoded by CGSHIII_RS03960 and CGSHIII_RS03960. MetaNetX MNXR3638.
- NADP+ + L-proline <=> 1-Pyrroline-5-carboxylate + 2 H+ + NADPH in the cytoplasm. L-ProlineNADP+ 5-oxidoreductase (EC 1.5.1.2), encoded by CGSHIII_RS06135. MetaNetX MNXR7299.
- NAD+ + L-proline => 1-Pyrroline-5-carboxylate + 2 H+ + NADH in the cytoplasm. L-ProlineNAD+ 5-Oxidoreductase (EC 1.5.1.2, 1.5.99.8), encoded by CGSHIII_RS06135. Rhea 14108; KEGG R01248; MetaNetX MNXR102303.